Path2Models BMID000000142709: Biosynthesis of ansamycins
Organism: Methylophaga sp. (strain JAM7)
1 reaction and 1 gene.
The model assigns no subsystems; reactions are grouped by the KEGG pathway of their KEGG reaction, so a group may be only a fragment of its pathway. Arrows are two-way because the pipeline did not curate directions.

1. sedoheptulose-7-phosphate:D-glyceraldehyde-3-phosphate glycolaldehydetransferase (MNXR60191_i), EC 2.2.1.-, 2.2.1.1
   sedoheptulose 7-phosphate(2-) + 1-deoxy-1-imino-D-erythrose 4-phosphate <=> 3-amino-3-deoxy-D-fructose 6-phosphate + D-ribose 5-phosphate  (intracellular)
   Genes: Q7C_2151